Glycolysis / Gluconeogenesis in Lactobacillus helveticus
Subsystem of Lactobacillus helveticus strain AJT (Tjmoutinho/Lactobacillus), a genome-scale metabolic model of Lactobacillus helveticus. It holds 16 reactions and 26 genes.
The model file names no subsystems; reactions are grouped by the subsystem or pathway that their identifiers have in BiGG, VMH, KEGG or MetaCyc, so a group may be only a fragment of its pathway.

1. ATP:oxaloacetate carboxy-lyase (transphosphorylating;phosphoenolpyruvate-forming), EC 4.1.1.49
   ATP + Oxaloacetate → ADP + CO2 + Phosphoenolpyruvate  (cytosol)
   Genes: 1587__SBML_DOT5SBML_DOT__peg_._1501 or 1587__SBML_DOT5SBML_DOT__peg_._1502

2. ITP:oxaloacetate carboxy-lyase (adding ITP; phosphoenolpyruvate-forming), EC 4.1.1.32
   Oxaloacetate + ITP ⇌ CO2 + Phosphoenolpyruvate + IDP  (cytosol)
   Genes: 1587__SBML_DOT5SBML_DOT__peg_._941

3. ATP:pyruvate 2-O-phosphotransferase, EC 2.7.1.40
   ATP + Pyruvate ⇌ ADP + Phosphoenolpyruvate + H+  (cytosol)
   Genes: 1587__SBML_DOT5SBML_DOT__peg_._910

4. 2-phospho-D-glycerate hydro-lyase (phosphoenolpyruvate-forming), EC 4.2.1.11
   2-Phospho-D-glycerate ⇌ H2O + Phosphoenolpyruvate  (cytosol)
   Genes: 1587__SBML_DOT5SBML_DOT__peg_._1022 or 1587__SBML_DOT5SBML_DOT__peg_._2142

5. Salicin 6-phosphate glucohydrolase, EC 3.2.1.86
   H2O + Salicin-6P → beta-D-Glucose 6-phosphate + Saligenin  (cytosol)
   Genes: (1587__SBML_DOT5SBML_DOT__peg_._1028 or 1587__SBML_DOT5SBML_DOT__peg_._1033 or 1587__SBML_DOT5SBML_DOT__peg_._1034 or 1587__SBML_DOT5SBML_DOT__peg_._1044 or 1587__SBML_DOT5SBML_DOT__peg_._1045 or 1587__SBML_DOT5SBML_DOT__peg_._1046 or 1587__SBML_DOT5SBML_DOT__peg_._1215 or 1587__SBML_DOT5SBML_DOT__peg_._1216 or 1587__SBML_DOT5SBML_DOT__peg_._186) or (1587__SBML_DOT5SBML_DOT__peg_._1028 or 1587__SBML_DOT5SBML_DOT__peg_._1033 or 1587__SBML_DOT5SBML_DOT__peg_._1034 or 1587__SBML_DOT5SBML_DOT__peg_._1044 or 1587__SBML_DOT5SBML_DOT__peg_._1045 or 1587__SBML_DOT5SBML_DOT__peg_._1046 or 1587__SBML_DOT5SBML_DOT__peg_._1215 or 1587__SBML_DOT5SBML_DOT__peg_._1216 or 1587__SBML_DOT5SBML_DOT__peg_._186)

6. beta-D-Glucose 6-phosphate ketol-isomerase, EC 5.3.1.9
   beta-D-Glucose 6-phosphate ⇌ D-fructose-6-phosphate  (cytosol)
   Genes: 1587__SBML_DOT5SBML_DOT__peg_._1181

7. alpha-D-Glucose 6-phosphate ketol-isomerase, EC 5.1.3.15, 5.3.1.9
   D-glucose-6-phosphate ⇌ beta-D-Glucose 6-phosphate  (cytosol)
   Genes: 1587__SBML_DOT5SBML_DOT__peg_._1181

8. D-Glyceraldehyde-3-phosphate:NAD+ oxidoreductase(phosphorylating), EC 1.2.1.12, 1.2.1.59
   NAD + Phosphate + Glyceraldehyde3-phosphate ⇌ NADH + H+ + 1,3-Bisphospho-D-glycerate  (cytosol)
   Genes: 1587__SBML_DOT5SBML_DOT__peg_._1244

9. ATP:3-phospho-D-glycerate 1-phosphotransferase, EC 2.7.2.3
   ATP + 3-Phosphoglycerate ⇌ ADP + 1,3-Bisphospho-D-glycerate  (cytosol)
   Genes: 1587__SBML_DOT5SBML_DOT__peg_._1243

10. GTP:oxaloacetate carboxy-lyase (adding GTP;phosphoenolpyruvate-forming), EC 4.1.1.32
   Oxaloacetate + GTP → CO2 + GDP + Phosphoenolpyruvate  (cytosol)
   Genes: 1587__SBML_DOT5SBML_DOT__peg_._941

11. (S)-Lactate:NAD+ oxidoreductase, EC 1.1.1.27
   NAD + L-Lactate ⇌ NADH + Pyruvate + H+  (cytosol)
   Genes: (1587__SBML_DOT5SBML_DOT__peg_._1773 or 1587__SBML_DOT5SBML_DOT__peg_._302 or 1587__SBML_DOT5SBML_DOT__peg_._984) or (1587__SBML_DOT5SBML_DOT__peg_._1773 or 1587__SBML_DOT5SBML_DOT__peg_._302 or 1587__SBML_DOT5SBML_DOT__peg_._984)

12. D-glyceraldehyde-3-phosphate aldose-ketose-isomerase, EC 5.3.1.1
   Glyceraldehyde3-phosphate ⇌ Glycerone-phosphate  (cytosol)
   Genes: 1587__SBML_DOT5SBML_DOT__peg_._1242

13. Arbutin 6-phosphate glucohydrolase, EC 3.2.1.86
   H2O + Arbutin-6P → Quinol + beta-D-Glucose 6-phosphate  (cytosol)
   Genes: (1587__SBML_DOT5SBML_DOT__peg_._1028 or 1587__SBML_DOT5SBML_DOT__peg_._1033 or 1587__SBML_DOT5SBML_DOT__peg_._1034 or 1587__SBML_DOT5SBML_DOT__peg_._1044 or 1587__SBML_DOT5SBML_DOT__peg_._1045 or 1587__SBML_DOT5SBML_DOT__peg_._1046 or 1587__SBML_DOT5SBML_DOT__peg_._1215 or 1587__SBML_DOT5SBML_DOT__peg_._1216 or 1587__SBML_DOT5SBML_DOT__peg_._186) or (1587__SBML_DOT5SBML_DOT__peg_._1028 or 1587__SBML_DOT5SBML_DOT__peg_._1033 or 1587__SBML_DOT5SBML_DOT__peg_._1034 or 1587__SBML_DOT5SBML_DOT__peg_._1044 or 1587__SBML_DOT5SBML_DOT__peg_._1045 or 1587__SBML_DOT5SBML_DOT__peg_._1046 or 1587__SBML_DOT5SBML_DOT__peg_._1215 or 1587__SBML_DOT5SBML_DOT__peg_._1216 or 1587__SBML_DOT5SBML_DOT__peg_._186)

14. 2-Phospho-D-glycerate 2,3-phosphomutase, EC 5.4.2.1, 5.4.2.11, 5.4.2.12
   2-Phospho-D-glycerate ⇌ 3-Phosphoglycerate  (cytosol)
   Genes: 1587__SBML_DOT5SBML_DOT__peg_._1704 or 1587__SBML_DOT5SBML_DOT__peg_._1854

15. Ethanol:NAD+ oxidoreductase, EC 1.1.1.1, 1.1.1.71
   NAD + Ethanol ⇌ NADH + H+ + Acetaldehyde  (cytosol)
   Genes: 1587__SBML_DOT5SBML_DOT__peg_._1515 or 1587__SBML_DOT5SBML_DOT__peg_._1515

16. D-glucose 1-epimerase, EC 5.1.3.3
   D-Glucose ⇌ beta-D-Glucose  (cytosol)
   Genes: 1587__SBML_DOT5SBML_DOT__peg_._386